Model Exported from COBRA Toolbox (emilpaulitz/PCM): MetaCyc:jasmonic acid biosynthesis
Organism: an organism or community that the file does not name
7 reactions and 7 genes.

reaction | equation | compartment | EC | gene rule | PMID
13-lipoperoxidase | O2, oxygen [chloroplast] + [FA0101] FA 18:3(9Z,12Z,15Z) [chloroplastMembrane] + 0.381432 prot_G00110 [chloroplast] → [FA0200] FA 18:3;O2 [(9Z,11E,15Z)-(13S)-Hydroperoxyoctadeca-9,11,15-trienoate] [chloroplastMembrane] | several | 1.13.11.12 | ATAre_6_1G59650 | -
Allene oxide synthase | [FA0200] FA 18:3;O2 [(9Z,11E,15Z)-(13S)-Hydroperoxyoctadeca-9,11,15-trienoate] [chloroplastMembrane] + 0.0252128 prot_G01343 [chloroplast] → [FA0200] FA 18:4;O [(9Z)-(13S)-12,13-Epoxyoctadeca-9,11,15-trienoate] [chloroplastMembrane] + H2O, water [chloroplast] | several | 4.2.1.92 | ATAre_6_5G41410 | -
Allene oxide cyclase | [FA0200] FA 18:4;O [(9Z)-(13S)-12,13-Epoxyoctadeca-9,11,15-trienoate] [chloroplastMembrane] + 0.0862074 prot_G00667 [chloroplast] → [FA0201] FA 18:4;O [(15Z)-12-Oxophyto-10,15-dienoate] [chloroplastMembrane] | several | 5.3.99.6 | ATAre_6_3G34550 | -
Allene oxide cyclase | [FA0200] FA 18:4;O [(9Z)-(13S)-12,13-Epoxyoctadeca-9,11,15-trienoate] [chloroplastMembrane] + 0.0854074 prot_G00926 [chloroplast] → [FA0201] FA 18:4;O [(15Z)-12-Oxophyto-10,15-dienoate] [chloroplastMembrane] | several | 5.3.99.6 | ATAre_6_3G34560 | -
Allene oxide cyclase | [FA0200] FA 18:4;O [(9Z)-(13S)-12,13-Epoxyoctadeca-9,11,15-trienoate] [chloroplastMembrane] + 0.0878963 prot_G00777 [chloroplast] → [FA0201] FA 18:4;O [(15Z)-12-Oxophyto-10,15-dienoate] [chloroplastMembrane] | several | 5.3.99.6 | ATAre_6_3G34570 | -
13-lipoperoxidase | O2, oxygen [chloroplast] + [FA0101] FA 18:3(9Z,12Z,15Z) [chloroplastMembrane] + 0.382153 prot_G00349 [chloroplast] → [FA0200] FA 18:3;O2 [(9Z,11E,15Z)-(13S)-Hydroperoxyoctadeca-9,11,15-trienoate] [chloroplastMembrane] | several | 1.13.11.12 | ATAre_6_1G64300 | -
13-lipoperoxidase | O2, oxygen [chloroplast] + [FA0101] FA 18:3(9Z,12Z,15Z) [chloroplastMembrane] + 0.372504 prot_G00920 [chloroplast] → [FA0200] FA 18:3;O2 [(9Z,11E,15Z)-(13S)-Hydroperoxyoctadeca-9,11,15-trienoate] [chloroplastMembrane] | several | 1.13.11.12 | ATAre_6_3G40930 | -